Model Exported from COBRA Toolbox (LucaKristinas/msc-thesis-metabolism-to-ecology): Nucleotide sugars Metabolism
Organism: an organism or community that the file does not name
3 reactions and 2 genes.

1. UTP-glucose-1-phosphate uridylyltransferase, EC 2.7.7.9, 2.7.7.64
   H+ + D-Glucose 1-phosphate + UTP ⇌ Diphosphate + UDPglucose  (cytosol)
   Genes: I3242_05600

2. galactose-1-phosphate uridylyltransferase, EC 2.7.7.10, 2.7.7.64
   H+ + alpha-D-Galactose 1-phosphate + UTP ⇌ Diphosphate + UDPgalactose  (cytosol)
   Genes: I3242_05600
   Evidence: PMID 24077711, 24014529

3. dTDP-4-dehydro-6-deoxy-D-glucose 3,5-epimerase, EC 5.1.3.13
   dTDP-4-dehydro-6-deoxy-D-glucose → dTDP-4-dehydro-6-deoxy-L-mannose  (cytosol)
   Genes: I3242_09415